One subsystem of 2702.492 (emmamglass/bacterialvaginosis_interactions), a genome-scale metabolic model of Gardnerella vaginalis: 3 reactions and 3 genes.
The model file names no subsystems; reactions are grouped by the subsystem or pathway that their identifiers have in BiGG, VMH, KEGG or MetaCyc, so a group may be only a fragment of its pathway.
The model names genes by KEGG entries, such as gva:HMPREF0424_0819. These are probably homologs, not this organism's own genes.

1. Valine--Pyruvate Aminotransferase, EC 2.6.1.66
   L-Valine + Pyruvate <-> 3-Methyl-2-oxobutanoate + L-Alanine  (cytosol)
   Genes: gva:HMPREF0424_0819 or gva:HMPREF0424_1311

2. Acetolactate Synthase, EC 2.2.1.6
   Pyruvate + H+ + 2-Oxobutyrate <-> CO2 + 2-Aceto-2-hydroxybutanoate  (cytosol)
   Genes: gva:HMPREF0424_1043

3. (S)-2-acetolactate pyruvate-lyase (carboxylating), EC 2.2.1.6, 4.1.3.18
   2 Pyruvate + H+ -> CO2 + (2S)-2-hydroxy-2-methyl-3-oxobutanoate  (cytosol)
   Genes: gva:HMPREF0424_1043

Subsystem: Valine, leucine and isoleucine biosynthesis